One subsystem of Lahtvee2016 - Automatically generated model for S. cerevisiae - osmo400_1 (BioModels MODEL1511100012), a genome-scale metabolic model of Saccharomyces cerevisiae: 19 reactions.

reaction | equation | compartment | EC | gene rule | PMID
Phosphoribosylaminoimidazole-succinocarboxamide synthase | ATP + L-aspartate + 1-(5-phospho-D-ribosyl)-5-amino-4-imidazolecarboxylate ⇌ ADP + (2S)-2-[5-amino-1-(5-phospho-beta-D-ribosyl)imidazole-4-carboxamido]succinic acid + phosphate | cytosol | 6.3.2.6 | - | -
Adenylosuccinate lyase | (2S)-2-[5-amino-1-(5-phospho-beta-D-ribosyl)imidazole-4-carboxamido]succinic acid ⇌ fumarate + 5-amino-1-(5-phospho-D-ribosyl)imidazole-4-carboxamide | cytosol | 4.3.2.2 | - | -
Phosphoribosylaminoimidazolecarboxamide formyltransferase | 10-formyltetrahydrofolate + 5-amino-1-(5-phospho-D-ribosyl)imidazole-4-carboxamide ⇌ 5-formamido-1-(5-phospho-D-ribosyl)imidazole-4-carboxamide + tetrahydrofolate | cytosol | 2.1.2.3 | - | -
IMP cyclohydrolase | 5-formamido-1-(5-phospho-D-ribosyl)imidazole-4-carboxamide ⇌ IMP + H2O | cytosol | 3.5.4.10 | - | -
Adenylosuccinate synthetase | IMP + GTP + L-aspartate → GDP + N6-(1,2-dicarboxyethyl)-AMP + phosphate | cytosol | 6.3.4.4 | - | -
Adenylosuccinate lyase | N6-(1,2-dicarboxyethyl)-AMP ⇌ AMP + fumarate | cytosol | 4.3.2.2 | - | -
Probable inosine-5'-monophosphate dehydrogenase IMD3 | IMP + NAD(+) + H2O → xanthosine 5'-phosphate + NADH | cytosol | 1.1.1.205 | - | -
GMP synthase [glutamine-hydrolyzing] | xanthosine 5'-phosphate + ATP + L-glutamine + H2O → AMP + GMP + L-glutamate + diphosphate | cytosol | 6.3.5.2 | - | -
Guanylate kinase | GMP + ATP ⇌ ADP + GDP | cytosol | 2.7.4.8 | - | -
Guanylate kinase | GMP + dATP ⇌ GDP + dADP | cytosol | 2.7.4.8 | - | -
Phosphoribosylaminoimidazole carboxylase | 1-(5-phospho-D-ribosyl)-5-amino-4-imidazolecarboxylate ⇌ 5-amino-1-(5-phospho-D-ribosyl)imidazole + CO2 | cytosol | 4.1.1.21 | - | -
Amidophosphoribosyltransferase | L-glutamine + 5-phospho-alpha-D-ribose 1-diphosphate + H2O → 5-phospho-D-ribosylamine + L-glutamate + diphosphate | cytosol | 2.4.2.14 | - | -
Phosphoribosylamine--glycine ligase | ATP + glycine + 5-phospho-D-ribosylamine ⇌ ADP + N(1)-(5-phospho-D-ribosyl)glycinamide + phosphate | cytosol | 6.3.4.13 | - | -
Phosphoribosylglycinamide formyltransferase | 10-formyltetrahydrofolate + N(1)-(5-phospho-D-ribosyl)glycinamide → tetrahydrofolate + N(2)-formyl-N(1)-(5-phospho-D-ribosyl)glycinamide | cytosol | 2.1.2.2 | - | -
Phosphoribosylformylglycinamidine synthase | ATP + L-glutamine + N(2)-formyl-N(1)-(5-phospho-D-ribosyl)glycinamide + H2O → ADP + L-glutamate + 2-formamido-N(1)-(5-phospho-D-ribosyl)acetamidine + phosphate | cytosol | 6.3.5.3 | - | -
Phosphoribosylformylglycinamidine cyclo-ligase | ATP + 2-formamido-N(1)-(5-phospho-D-ribosyl)acetamidine → ADP + 5-amino-1-(5-phospho-D-ribosyl)imidazole + phosphate | cytosol | 6.3.3.1 | - | -
AMP deaminase | AMP + H2O → IMP + NH3 | cytosol | 3.5.4.6 | - | -
ATP adenylyltransferase | ADP + ATP → P1,P4-bis(5'-adenosyl) tetraphosphate + phosphate | cytosol | 2.7.7.53 | - | -
Guanylate kinase | dGMP + ATP ⇌ dGDP + ADP | cytosol | 2.7.4.8 | - | -

Subsystem: Purine metabolism